One subsystem of Gut microbiome atlas model msp_0172, a genome-scale metabolic model of Ruthenibacterium lactatiformans (metagenomic species pangenome msp_0172): 16 reactions.
The model file names no subsystems; reactions are grouped by the subsystem or pathway that their identifiers have in BiGG, VMH, KEGG or MetaCyc, so a group may be only a fragment of its pathway.

- H2O + CELB -> 2 beta-D-Glucose in the cytosol. beta-D-Glucoside glucohydrolase (EC 3.2.1.21), no gene assigned.
- H2O + CELB -> 2 D-Glucose in the cytosol. 1,4-beta-D-Glucan glucohydrolase (EC 3.2.1.74, 3.2.1.21), no gene assigned.
- Phosphate + H+ + CELB <-> D-Glucose + Glucose-1-phosphate in the cytosol. Cellobiose:orthophosphate alpha-D-glucosyltransferase (EC 2.4.1.20), no gene assigned.
- Phosphate + H+ + Maltose <-> D-Glucose + beta-D-Glucose 1-phosphate in the cytosol. Maltose:orthophosphate 1-beta-D-glucosyltransferase (EC 2.4.1.8), no gene assigned.
- Maltose + Amylotriose <-> D-Glucose + Maltotetraose in the cytosol. Amylomaltase (maltotriose) (EC 2.4.1.25), no gene assigned.
- Maltose + Maltotetraose <-> D-Glucose + Maltopentaose in the cytosol. Amylomaltase (maltotetraose) (EC 2.4.1.25), no gene assigned.
- Maltose + Maltopentaose <-> D-Glucose + Maltohexaose in the cytosol. Amylomaltase (maltopentaose) (EC 2.4.1.25), no gene assigned.
- beta-D-Glucose 1-phosphate <-> beta-D-Glucose 6-phosphate in the cytosol. beta-D-Glucose 1-phosphate 1,6-phosphomutase (EC 5.4.2.6), no gene assigned.
- ATP + Glucose-1-phosphate <-> PPi + ADPglucose in the cytosol. ATP:alpha-D-glucose-1-phosphate adenyltransferase (EC 2.7.7.27), no gene assigned.
- CTP + Glucose-1-phosphate <-> PPi + CDP-glucose in the cytosol. CTP:D-glucose-1-phosphate cytidylyltransferase (EC 2.7.7.33), no gene assigned.
- Phosphate + H+ + Starch <-> Glucose-1-phosphate + Amylose in the cytosol. 1,4-alpha-D-Glucan:orthophosphate alpha-D-glucosyltransferase (EC 2.4.1.1), no gene assigned.
- H2O + 6-Phosphosucrose -> D-glucose-6-phosphate + D-Fructose in the cytosol. Sucrose 6-phosphate fructohydrolase (EC 3.2.1.26), no gene assigned.
- H2O + Cyclomaltodextrin -> Maltodextrin in the cytosol. Cyclomaltodextrin dextrin-hydrolase (decyclizing) (EC 3.2.1.54), no gene assigned.
- H2O + D-Glucoside -> D-Glucose + ROH in the cytosol. D-Glucoside glucohydrolase (EC 3.2.1.21), no gene assigned.
- Starch -> 4 D-Glucose + Maltose in the cytosol. 1,4-alpha-D-Glucan maltohydrolase (EC 3.2.1.2), no gene assigned.
- H2O + Maltose -> 2 D-Glucose in the cytosol. alpha-D-Glucoside glucohydrolase (EC 3.2.1.20), no gene assigned.

Subsystem: Starch and sucrose metabolism